70255.0 (lanl/friendlyNets): Reactions with no subsystem (part 1 of 2)
Organism: Staphylococcus condimenti
255 reactions and 198 genes.

1. FACOAL160(ISO), EC 6.2.1.3
   fa6 + ATP + CoA => AMP + fa6coa + PPi  (cytosol)
   Genes: fadD or EL167_RS01950

2. isohexadecanoyl-lipoteichoic acid synthesis (n=24), linked, unsubstituted, EC 2.7.8.12
   24 CDPglycerol + Diglucosyl-1,2 diisohexadecanoylglycerol <=> Isohexadecanoyllipoteichoic acid (n=24), linked, unsubstituted + 24 CMP + 24 H+  (cytosol)
   Genes: EL167_RS01495

3. isohexadecanoyl-lipoteichoic acid synthesis (n=24), unlinked, D-alanine substituted
   24 ATP + 24 D-Alanine + Isohexadecanoyllipoteichoic acid (n=24), linked, unsubstituted => Isohexadecanoyllipoteichoic acid (n=24), linked, D-alanine substituted + 24 PPi + 24 AMP + 48 H+  (cytosol)
   Genes: dltD

4. isohexadecanoyl-lipoteichoic acid synthesis (n=24), linked, glucose substituted, EC 2.4.1.52
   24 UDP-glucose + Isohexadecanoyllipoteichoic acid (n=24), linked, unsubstituted <=> Isohexadecanoyllipoteichoic acid (n=24), linked, glucose substituted + 24 UDP  (cytosol)
   Genes: EL167_RS01855 or gtfA

5. isohexadecanoyl-lipoteichoic acid synthesis (n=24), linked, N-acetylglucosamine substituted, EC 2.7.8.-
   24 UDP-N-acetylglucosamine + Isohexadecanoyllipoteichoic acid (n=24), linked, unsubstituted <=> Isohexadecanoyllipoteichoic acid (n=24), linked, N-acetyl-D-glucosamine + 24 UDP  (cytosol)
   Genes: EL167_RS10630

6. DNA replication
   => DNA replication  (cytosol)
   Genes: (topA and dnaA and (EL167_RS04365 or ssb or ssb) and EL167_RS05870 and dnaI and scpB and gyrB and EL167_RS06855 and priA and gyrA and EL167_RS06775 and dnaN and smc and EL167_RS12035 and dnaX) or dnaG or EL167_RS04920 or EL167_RS07840

7. biomass
   0.0251172 Phosphatidylglycerol dioctadecanoyl + 0.0251172 phosphatidylethanolamine dioctadecanoyl + 0.0251172 Stearoylcardiolipin (B. subtilis) + 0.00719528 Ca2+ + 0.00719528 Cl- + 0.0116907 dGTP + 0.00719528 S-Adenosyl-L-methionine + 0.409331 Glycine + 0.176189 L-Phenylalanine + RNA transcription + Protein biosynthesis + 0.00719528 Siroheme + 0.161028 L-Proline + 0.00719528 Calomide + 0.00719528 Mn2+ + 0.00719528 Tetrahydrofolate + 0.00719528 FAD + 0.0544956 L-Tryptophan + 0.0151845 TTP + 0.0424026 GTP + 0.00309563 glycerol teichoic acid (n=45), linked, unsubstituted + 0.11104 L-Tyrosine + 0.186842 L-Threonine + 0.00309563 Stearoyllipoteichoic acid (n=24), linked, unsubstituted + 0.267561 L-Alanine + 0.00719528 Sulfate + 0.0261242 CTP + 0.00309563 Stearoyllipoteichoic acid (n=24), linked, glucose substituted + 0.261005 L-Glutamine + 41.2914 ATP + 0.00719528 NADP + 0.056954 L-Cysteine + 0.00719528 Fe2+ + 0.00719528 BIOT + 0.193398 L-Arginine + 0.00719528 Heme + 0.00719528 Putrescine + 0.34746 L-Leucine + 0.00719528 UDP-N-acetylglucosamine + 0.00719528 CoA + 0.00719528 ACP + 0.00719528 Spermidine + 0.00309563 Stearoyllipoteichoic acid (n=24), linked, N-acetyl-D-glucosamine + 0.148326 L-Aspartate + 0.00719528 TPP + 0.00309563 glycerol teichoic acid (n=45), linked, D-ala substituted + 0.00719528 Mg + 0.00309563 Bactoprenyl diphosphate + 0.00719528 NAD + DNA replication + 0.261005 L-Glutamate + 0.00309563 Peptidoglycan polymer (n subunits) + 0.00309563 tcam + 0.0151845 dATP + 0.00719528 FMN + 0.00719528 K+ + 0.216753 L-Serine + 0.00719528 GSH + 0.00719528 Zn2+ + 0.00719528 Menaquinone 8 + 0.307716 L-Valine + 0.148326 L-Asparagine + 41.257 H+ + 0.00309563 Stearoyllipoteichoic acid (n=24), linked, D-alanine substituted + 0.0819482 L-Histidine + 0.113498 L-Methionine + 0.0116907 dCTP + 0.00719528 Riboflavin + 0.270429 L-Isoleucine + 0.0282247 UTP + 0.00719528 5-Methyltetrahydrofolate + 0.00719528 fe3 + 0.323695 L-Lysine + 0.00719528 10-Formyltetrahydrofolate + 0.00309563 glycerol teichoic acid (n=45), linked, glucose substituted + 0.00719528 Ubiquinone-8 + 0.00719528 Co2+ + 0.00719528 Cu2+ + 0.00719528 Pyridoxal phosphate + 0.00719528 2-Demethylmenaquinone 8 => 0.00719528 Cobinamide + 0.00719528 Dimethylbenzimidazole + Biomass + 41.2498 Phosphate + 0.00719528 apo-ACP + 41.257 ADP + 0.0123825 Peptidoglycan polymer (n-1 subunits) + 45.354 H2O + 0.184897 PPi  (cytosol)

8. Teichoic acid (glucose substituted) export, EC 3.6.3.40
   Prenol-45n teichoic acid-glucose substituted + Peptidoglycan polymer (n-1 subunits) <=> glycerol teichoic acid (n=45), linked, glucose substituted + H+ + Undecaprenylphosphate  (cytosol)
   Genes: (tagH or EL167_RS05030) and (EL167_RS11165 or EL167_RS05035)

9. Teichoic acid (unsubstituted) export, EC 3.6.3.40
   Prenol-45n teichoic acid + Peptidoglycan polymer (n-1 subunits) <=> glycerol teichoic acid (n=45), linked, unsubstituted + H+ + Undecaprenylphosphate  (cytosol)
   Genes: (tagH or EL167_RS05030) and (EL167_RS11165 or EL167_RS05035)

10. Teichoic acid (D-alanine substituted) export, EC 3.6.3.40
   Prenol-45n teichoic acid-alanine substituted + Peptidoglycan polymer (n-1 subunits) <=> glycerol teichoic acid (n=45), linked, D-ala substituted + H+ + Undecaprenylphosphate  (cytosol)
   Genes: (tagH or EL167_RS05030) and (EL167_RS11165 or EL167_RS05035)

11. Peptidoglycan subunit synthesis
   Undecaprenyl-diphospho-N-acetylmuramoyl--N-acetylglucosamine-L-ala-D-glu-meso-2-6-diaminopimeloyl-D-ala-D-ala + Peptidoglycan polymer (n-1 subunits) <=> Bactoprenyl diphosphate + Peptidoglycan polymer (n subunits)  (cytosol)
   Genes: EL167_RS05735 or EL167_RS06960

12. aminopeptidase, EC 3.4.13.18
   gly-asp-L + H2O <=> Glycine + L-Aspartate  (cytosol)
   Genes: map or EL167_RS06610 or EL167_RS10140

13. Gly-Phe aminopeptidase, EC 3.4.11.2
   Gly-Phe + H2O <=> L-Phenylalanine + Glycine  (cytosol)
   Genes: map or EL167_RS06610 or EL167_RS10140

14. aminopeptidase, EC 3.4.13.18
   L-alanylglycine + H2O <=> L-Alanine + Glycine  (cytosol)
   Genes: map or EL167_RS06610 or EL167_RS10140

15. Gly-Try aminopeptidase, EC 3.4.11.2
   Gly-Tyr + H2O <=> L-Tyrosine + Glycine  (cytosol)
   Genes: map or EL167_RS06610 or EL167_RS10140

16. aminopeptidase, EC 3.4.13.18
   Gly-Gln + H2O <=> Glycine + L-Glutamine  (cytosol)
   Genes: map or EL167_RS06610 or EL167_RS10140

17. Gly-Cys aminopeptidase, EC 3.4.11.2
   Gly-Cys + H2O <=> Glycine + L-Cysteine  (cytosol)
   Genes: map or EL167_RS06610 or EL167_RS10140

18. methionyl aminopeptidase
   gly-glu-L + H2O <=> L-Glutamate + Glycine  (cytosol)
   Genes: map or EL167_RS06610 or EL167_RS10140

19. 10-Formyltetrahydrofolate:L-glutamate ligase (ADP-forming), EC 6.3.2.12, 6.3.2.17
   10-Formyltetrahydrofolate + ATP + L-Glutamate => 10-Formyl-THF-L-glutamate + ADP + Phosphate + H+  (cytosol)
   Genes: EL167_RS06060 and EL167_RS06060

20. methionyl aminopeptidase
   ala-L-glu-L + H2O <=> L-Glutamate + L-Alanine  (cytosol)
   Genes: map or EL167_RS06610 or EL167_RS10140

21. methionyl aminopeptidase
   ala-L-Thr-L + H2O <=> L-Threonine + L-Alanine  (cytosol)
   Genes: map or EL167_RS06610 or EL167_RS10140

22. aminopeptidase, EC 3.4.13.18
   Ala-Gln + H2O <=> L-Alanine + L-Glutamine  (cytosol)
   Genes: map or EL167_RS06610 or EL167_RS10140

23. aminopeptidase, EC 3.4.13.18
   ala-L-asp-L + H2O <=> L-Alanine + L-Aspartate  (cytosol)
   Genes: map or EL167_RS06610 or EL167_RS10140

24. aminopeptidase, EC 3.4.13.18
   Ala-His + H2O <=> L-Alanine + L-Histidine  (cytosol)
   Genes: map or EL167_RS06610 or EL167_RS10140

25. methionyl aminopeptidase
   met-L-ala-L + H2O + H+ <=> L-Alanine + L-Methionine  (cytosol)
   Genes: map or EL167_RS06610 or EL167_RS10140

26. UDP-N-acetylmuramate-alanine ligase
   ATP + L-Alanine + UDP-MurNAc => H2O + ADP + Phosphate + UDP-N-acetylmuramoyl-L-alanine  (cytosol)

27. L-methionine:thioredoxin-disulfide S-oxidoreductase [L-methionine (R)-S-oxide-forming], EC 1.8.4.14
   H2O + L-Methionine + trdox <=> L-Methionine (R)-S-oxide + trdrd  (cytosol)
   Genes: EL167_RS05795

28. O3-acetyl-L-serine:thiosulfate 2-amino-2-carboxyethyltransferase (reducing, L-cysteine-forming), EC 2.5.1.47, 2.5.1.49
   H2S2O3 + O-Acetyl-L-serine + trdrd => Acetate + Sulfite + H+ + L-Cysteine + trdox  (cytosol)
   Genes: cysK

29. peptide-methionine:thioredoxin-disulfide S-oxidoreductase, EC 1.8.4.12
   Peptide-L-methionine + H2O + trdox <=> Peptide-L-methionine (R)-S-oxide + trdrd  (cytosol)
   Genes: msrB

30. AMP,sulfite:thioredoxin-disulfide oxidoreductase(adenosine-5'-phosphosulfate-forming), EC 1.8.4.10
   APS + trdrd => AMP + H+ + Sulfite + trdox  (cytosol)
   Genes: EL167_RS12385

31. hydrogen peroxide reductase (thioredoxin), EC 1.11.1.-
   H2O2 + trdrd => 2 H2O + trdox  (cytosol)
   Genes: bcp

32. aminopeptidase, EC 3.4.13.18
   Gly-Met + H2O <=> Glycine + L-Methionine  (cytosol)
   Genes: map or EL167_RS06610 or EL167_RS10140

33. Gly-Leu aminopeptidase, EC 3.4.11.2
   Gly-Leu + H2O <=> Glycine + L-Leucine  (cytosol)
   Genes: map or EL167_RS06610 or EL167_RS10140

34. methionyl aminopeptidase
   gly-asn-L + H2O <=> Glycine + L-Asparagine  (cytosol)
   Genes: map or EL167_RS06610 or EL167_RS10140

35. O-Succinylbenzoyl-CoA 1,4-dihydroxy-2-naphthoate-lyase, EC 4.1.3.36
   Succinylbenzoyl-CoA => CoA + 1-4-Dihydroxy-2-naphthoate  (cytosol)
   Genes: menB

36. Lysophospholipase L1 (2-acylglycerophosphoethanolamine, n-C16:1) (periplasm), EC 3.1.1.5
   1-Acyl-sn-glycero-3-phosphoethanolamine hexadec-9-enoyl + H2O <=> Glycerophosphoethanolamine + hexadecenoate + H+  (cytosol)
   Genes: EL167_RS07620 or EL167_RS02415 or EL167_RS05580

37. Lysophospholipase L2 (2-acylglycerophosphoethanolamine, n-C12:0), EC 3.1.1.5
   2-Acyl-sn-glycero-3-phosphoethanolamine dodecanoyl + H2O <=> H+ + Glycerophosphoethanolamine + ddca  (cytosol)
   Genes: EL167_RS07620 or EL167_RS02415 or EL167_RS05580

38. Lysophospholipase L1 (2-acylglycerophosphoethanolamine, n-C18:1) (periplasm), EC 3.1.1.5
   L-2-Lysophosphatidylethanolamine + H2O <=> H+ + Glycerophosphoethanolamine + octadecenoate  (cytosol)
   Genes: EL167_RS07620 or EL167_RS02415 or EL167_RS05580

39. Lysophospholipase L2 (2-acylglycerophosphoethanolamine, n-C16:0), EC 3.1.1.5
   2-Acyl-sn-glycero-3-phosphoethanolamine (n-C16:0) + H2O <=> Palmitate + H+ + Glycerophosphoethanolamine  (cytosol)
   Genes: EL167_RS07620 or EL167_RS02415 or EL167_RS05580

40. Lysophospholipase L1 (2-acylglycerophosphotidate, n-C16:0) (periplasm), EC 3.1.1.5
   1-hexadecanoyl-sn-glycerol 3-phosphate + H2O <=> 2 H+ + Glycerol-3-phosphate + Palmitate  (cytosol)
   Genes: EL167_RS07620 or EL167_RS02415 or EL167_RS05580

41. isopentadecanoyl-CDPdiacylglycerol:sn-glycerol-3-phosphate 3-phosphatidyltransferase, EC 2.7.8.5
   Glycerol-3-phosphate + CDP-1,2-diisopentadecanoylglycerol <=> Diisopentadecanoylphosphatidylglycerophosphate + CMP  (cytosol)
   Genes: pgsA

42. Lysophospholipase L2 (2-acylglycerophosphotidate, n-C12:0), EC 3.1.1.5
   2-dodecanoyl-sn-glycerol 3-phosphate + H2O <=> ddca + 2 H+ + Glycerol-3-phosphate  (cytosol)
   Genes: EL167_RS07620 or EL167_RS02415 or EL167_RS05580

43. Lysophospholipase L1 (2-acylglycerophosphotidate, n-C12:0) (periplasm), EC 3.1.1.5
   1-dodecanoyl-sn-glycerol 3-phosphate + H2O <=> H+ + Glycerol-3-phosphate + ddca  (cytosol)
   Genes: EL167_RS07620 or EL167_RS02415 or EL167_RS05580

44. Lysophospholipase L2 (2-acylglycerophosphotidate, n-C18:1), EC 3.1.1.5
   2-octadec-11-enoyl-sn-glycerol 3-phosphate + H2O <=> octadecenoate + 2 H+ + Glycerol-3-phosphate  (cytosol)
   Genes: EL167_RS07620 or EL167_RS02415 or EL167_RS05580

45. Lysophospholipase L1 (2-acylglycerophosphotidate, n-C18:1) (periplasm), EC 3.1.1.5
   1-octadec-11-enoyl-sn-glycerol 3-phosphate + H2O <=> 2 H+ + Glycerol-3-phosphate + octadecenoate  (cytosol)
   Genes: EL167_RS07620 or EL167_RS02415 or EL167_RS05580

46. anteisopentadecanoyl-CDPdiacylglycerol:sn-glycerol-3-phosphate 3-phosphatidyltransferase, EC 2.7.8.5
   CDP-1,2-dianteisopentadecanoylglycerol + Glycerol-3-phosphate <=> Dianteisopentadecanoylphosphatidylglycerophosphate + CMP  (cytosol)
   Genes: pgsA

47. Phosphatidylglycerol synthase (n-C16:0), EC 2.7.8.5
   CDP-1,2-dihexadecanoylglycerol + Glycerol-3-phosphate <=> Phosphatidylglycerophosphate dihexadecanoyl + CMP  (cytosol)
   Genes: pgsA

48. Phosphatidylglycerol synthase (n-C18:1), EC 2.7.8.5
   CDP-1,2-dioctadec-11-enoylglycerol + Glycerol-3-phosphate <=> Phosphatidylglycerophosphate dioctadec-11-enoyl + CMP  (cytosol)
   Genes: pgsA

49. Lysophospholipase L2 (2-acylglycerophosphotidate, n-C18:0), EC 3.1.1.5
   2-octadecanoyl-sn-glycerol 3-phosphate + H2O <=> ocdca + 2 H+ + Glycerol-3-phosphate  (cytosol)
   Genes: EL167_RS07620 or EL167_RS02415 or EL167_RS05580

50. Lysophospholipase L1 (2-acylglycerophosphotidate, n-C18:0) (periplasm), EC 3.1.1.5
   1-octadecanoyl-sn-glycerol 3-phosphate + H2O <=> H+ + Glycerol-3-phosphate + ocdca  (cytosol)
   Genes: EL167_RS07620 or EL167_RS02415 or EL167_RS05580

51. isohexadecanoyl-CDPdiacylglycerol:sn-glycerol-3-phosphate 3-phosphatidyltransferase, EC 2.7.8.5
   Glycerol-3-phosphate + CDP-1,2-diisohexadecanoylglycerol <=> Diisohexadecanoylphosphatidylglycerophosphate + CMP  (cytosol)
   Genes: pgsA

52. Lysophospholipase L2 (2-acylglycerophosphotidate, n-C16:1), EC 3.1.1.5
   2-hexadec-9-enoyl-sn-glycerol 3-phosphate + H2O <=> 2 H+ + Glycerol-3-phosphate + hexadecenoate  (cytosol)
   Genes: EL167_RS07620 or EL167_RS02415 or EL167_RS05580

53. glycerol-3-phosphate acyltransferase (C12:0), EC 2.3.1.15
   Glycerol-3-phosphate + Dodecanoyl-ACP => ACP + 1-dodecanoyl-sn-glycerol 3-phosphate  (cytosol)
   Genes: EL167_RS08015

54. acyl-[acyl-carrier-protein] synthetase  (n-C16:1), EC 6.2.1.20
   ATP + ACP + hexadecenoate => Hexadecenoyl-ACP + PPi + AMP + 2 H+  (cytosol)
   Genes: EL167_RS08015

55. laurate-[acyl-carrier-protein] ligase, EC 6.2.1.20
   ATP + ddca + ACP => PPi + AMP + H+ + Dodecanoyl-ACP  (cytosol)
   Genes: EL167_RS08015

56. acyl-[acyl-carrier-protein] synthetase  (n-C14:1), EC 6.2.1.20
   ATP + ACP + tetradecenoate => PPi + AMP + 2 H+ + Tetradecenoyl-ACP  (cytosol)
   Genes: EL167_RS08015

57. glycerol-3-phosphate acyltransferase (C14:1), EC 2.3.1.15
   Tetradecenoyl-ACP + 2 H+ + Glycerol-3-phosphate => ACP + 1-tetradec-7-enoyl-sn-glycerol 3-phosphate  (cytosol)
   Genes: EL167_RS08015

58. Lysophospholipase L1 (2-acylglycerophosphotidate, n-C14:1) (periplasm), EC 3.1.1.5
   1-tetradec-7-enoyl-sn-glycerol 3-phosphate + H2O => tetradecenoate + 2 H+ + Glycerol-3-phosphate  (cytosol)
   Genes: EL167_RS07620 or EL167_RS02415 or EL167_RS05580

59. glycerol-3-phosphate dehydrogenase (menaquinone-8), EC 1.1.99.5
   Glycerol-3-phosphate + Menaquinone 8 => Glycerone-phosphate + Menaquinol 8  (cytosol)
   Genes: EL167_RS07625

60. Glycerone phosphate phosphohydrolase (alkaline optimum), EC 3.1.3.1, 3.1.3.2
   H2O + Glycerone-phosphate => Phosphate + Glycerone  (cytosol)
   Genes: WP_047132749.1

61. fumarate reductase, EC 1.3.99.1
   Fumarate + Menaquinol 8 <=> Succinate + Menaquinone 8  (cytosol)
   Genes: EL167_RS08815

62. fumarate reductase, EC 1.3.99.1
   Fumarate + 2-Demethylmenaquinol 8 <=> Succinate + 2-Demethylmenaquinone 8  (cytosol)
   Genes: EL167_RS08815

63. quinone reductase, EC 1.6.5.2, 1.6.5.3
   2-Demethylmenaquinone 8 + NADH + H+ => NAD + 2-Demethylmenaquinol 8  (cytosol)
   Genes: EL167_RS10160 or EL167_RS10145

64. NADH dehydrogenase (menaquinone-8 & 0 protons), EC 1.6.5.3
   Menaquinone 8 + NADH + H+ => Menaquinol 8 + NAD  (cytosol)
   Genes: EL167_RS10160 or EL167_RS10145

65. Malate dehydrogenase (menaquinone 8 as acceptor), EC 1.1.99.16
   L-Malate + Menaquinone 8 => Oxaloacetate + Menaquinol 8  (cytosol)
   Genes: mqo or mqo

66. L-Lactate dehydrogenase (menaquinone), EC 1.1.2.3
   L-Lactate + Menaquinone 8 => Pyruvate + Menaquinol 8  (cytosol)
   Genes: EL167_RS05585 or EL167_RS10890

67. UTP:pyruvate 2-O-phosphotransferase, EC 2.7.1.40
   UTP + Pyruvate => UDP + Phosphoenolpyruvate + H+  (cytosol)
   Genes: pyk

68. CTP:pyruvate 2-O-phosphotransferase, EC 2.7.1.40
   Pyruvate + CTP => Phosphoenolpyruvate + H+ + CDP  (cytosol)
   Genes: pyk

69. 2-Acetolactate pyruvate-lyase (carboxylating), EC 2.2.1.6
   Pyruvate + 2-Hydroxyethyl-ThPP => TPP + ALCTT  (cytosol)

70. (S)-2-Aceto-2-hydroxybutanoate pyruvate-lyase (carboxylating), EC 2.2.1.6
   2-Oxobutyrate + 2-Hydroxyethyl-ThPP <=> TPP + 2-Aceto-2-hydroxybutanoate  (cytosol)
   Genes: ilvN and WP_047132857.1

71. Phosphatidylglycerol synthase (n-C18:0), EC 2.7.8.5
   Glycerol-3-phosphate + CDP-1,2-dioctadecanoylglycerol <=> Phosphatidylglycerophosphate dioctadecanoyl + CMP  (cytosol)
   Genes: pgsA

72. phosphatidylglycerol phosphate phosphatase (n-C18:0), EC 3.1.3.27
   H2O + Phosphatidylglycerophosphate dioctadecanoyl => Phosphate + H+ + Phosphatidylglycerol dioctadecanoyl  (cytosol)

73. stearoyl-cardiolipin synthase
   2 Phosphatidylglycerol dioctadecanoyl => Glycerol + Stearoylcardiolipin (B. subtilis)  (cytosol)

74. Lysophospholipase L2 (2-acylglycerophosphotidate, n-C16:0), EC 3.1.1.5
   2-hexadecanoyl-sn-glycerol 3-phosphate + H2O <=> 2 H+ + Glycerol-3-phosphate + Palmitate  (cytosol)
   Genes: EL167_RS07620 or EL167_RS02415 or EL167_RS05580

75. Phosphatidylglycerol synthase (n-C14:1), EC 2.7.8.5
   Glycerol-3-phosphate + CDP-1,2-ditetradec-7-enoylglycerol <=> Phosphatidylglycerophosphate ditetradec-7-enoyl + CMP  (cytosol)
   Genes: pgsA

76. Lysophospholipase L2 (2-acylglycerophosphotidate, n-C14:0), EC 3.1.1.5
   2-tetradecanoyl-sn-glycerol 3-phosphate + H2O <=> 2 H+ + Glycerol-3-phosphate + Myristic acid  (cytosol)
   Genes: EL167_RS07620 or EL167_RS02415 or EL167_RS05580

77. Glycerophosphodiester phosphodiesterase (Glycerophosphoserine), EC 3.1.4.46
   Glycerophosphoserine + H2O <=> L-Serine + H+ + Glycerol-3-phosphate  (cytosol)
   Genes: EL167_RS08915 or EL167_RS05780

78. L-Serine hydro-lyase (adding homocysteine), EC 4.2.1.22
   L-Serine + Homocysteine <=> Cystathionine + H2O  (cytosol)
   Genes: EL167_RS12245

79. Cystathionine L-homocysteine-lyase (deaminating), EC 4.4.1.8
   H2O + Cystathionine => NH3 + Pyruvate + Homocysteine  (cytosol)
   Genes: EL167_RS12700

80. Phosphatidylserine syntase (n-C18:0), EC 2.7.8.8
   L-Serine + CDP-1,2-dioctadecanoylglycerol => CMP + 2 H+ + phosphatidylserine dioctadecanoyl  (cytosol)

81. Phosphatidylserine decarboxylase (n-C18:0), EC 4.1.1.65
   phosphatidylserine dioctadecanoyl + 2 H+ => CO2 + phosphatidylethanolamine dioctadecanoyl  (cytosol)

82. anteisoheptadecanoyl-CDPdiacylglycerol:sn-glycerol-3-phosphate 3-phosphatidyltransferase, EC 2.7.8.5
   Glycerol-3-phosphate + CDP-1,2-dianteisoheptadecanoylglycerol <=> Dianteisoheptadecanoylphosphatidylglycerophosphate + CMP  (cytosol)
   Genes: pgsA

83. Phosphatidylglycerol synthase (n-C14:0), EC 2.7.8.5
   CDP-1,2-ditetradecanoylglycerol + Glycerol-3-phosphate <=> Phosphatidylglycerophosphate ditetradecanoyl + CMP  (cytosol)
   Genes: pgsA

84. isoheptadecanoyl-CDPdiacylglycerol:sn-glycerol-3-phosphate 3-phosphatidyltransferase, EC 2.7.8.5
   CDP-1,2-diisoheptadecanoylglycerol + Glycerol-3-phosphate <=> Diisoheptadecanoylphosphatidylglycerophosphate + CMP  (cytosol)
   Genes: pgsA

85. glycerol-3-phosphate acyltransferase (C16:0), EC 2.3.1.15
   Palmitoyl-ACP + 2 H+ + Glycerol-3-phosphate => ACP + 1-hexadecanoyl-sn-glycerol 3-phosphate  (cytosol)
   Genes: EL167_RS08015

86. Lysophospholipase L1 (2-acylglycerophosphotidate, n-C16:1) (periplasm), EC 3.1.1.5
   1-hexadec-9-enoyl-sn-glycerol 3-phosphate + H2O <=> 2 H+ + Glycerol-3-phosphate + hexadecenoate  (cytosol)
   Genes: EL167_RS07620 or EL167_RS02415 or EL167_RS05580

87. isotetradecanoyl-CDPdiacylglycerol:sn-glycerol-3-phosphate 3-phosphatidyltransferase, EC 2.7.8.5
   Glycerol-3-phosphate + CDP-1,2-diisotetradecanoylglycerol <=> Diisotetradecanoylphosphatidylglycerophosphate + CMP  (cytosol)
   Genes: pgsA

88. Lysophospholipase L1 (2-acylglycerophosphotidate, n-C14:0) (periplasm), EC 3.1.1.5
   1-tetradecanoyl-sn-glycerol 3-phosphate + H2O <=> H+ + Glycerol-3-phosphate + Myristic acid  (cytosol)
   Genes: EL167_RS07620 or EL167_RS02415 or EL167_RS05580

89. Phosphatidylglycerol synthase (n-C12:0), EC 2.7.8.5
   Glycerol-3-phosphate + CDP-1,2-didodecanoylglycerol <=> Phosphatidylglycerophosphate didodecanoyl + CMP  (cytosol)
   Genes: pgsA

90. Phosphatidylglycerol synthase (n-C16:1), EC 2.7.8.5
   Glycerol-3-phosphate + CDP-1,2-dihexadec-9-enoylglycerol <=> Phosphatidylglycerophosphate dihexadec-9-enoyl + CMP  (cytosol)
   Genes: pgsA

91. Lysophospholipase L2 (2-acylglycerophosphoethanolamine, n-C14:0), EC 3.1.1.5
   2-Acyl-sn-glycero-3-phosphoethanolamine tetradecanoyl + H2O <=> Myristic acid + H+ + Glycerophosphoethanolamine  (cytosol)
   Genes: EL167_RS07620 or EL167_RS02415 or EL167_RS05580

92. Lysophospholipase L2 (2-acylglycerophosphoethanolamine, n-C18:1), EC 3.1.1.5
   2-Acyl-sn-glycero-3-phosphoethanolamine octadec-11-enoyl + H2O <=> H+ + Glycerophosphoethanolamine + octadecenoate  (cytosol)
   Genes: EL167_RS07620 or EL167_RS02415 or EL167_RS05580

93. Lysophospholipase L2 (2-acylglycerophosphoethanolamine, n-C18:0), EC 3.1.1.5
   2-Acyl-sn-glycero-3-phosphoethanolamine (n-C18:0) + H2O <=> H+ + Glycerophosphoethanolamine + ocdca  (cytosol)
   Genes: EL167_RS07620 or EL167_RS02415 or EL167_RS05580

94. Lysophospholipase L1 (2-acylglycerophosphoethanolamine, n-C14:0) (periplasm), EC 3.1.1.5
   1-Acyl-sn-glycero-3-phosphoethanolamine tetradecanoyl + H2O <=> H+ + Glycerophosphoethanolamine + Myristic acid  (cytosol)
   Genes: EL167_RS07620 or EL167_RS02415 or EL167_RS05580

95. Lysophospholipase L1 (2-acylglycerophosphoethanolamine, n-C12:0) (periplasm), EC 3.1.1.5
   1-Acyl-sn-glycero-3-phosphoethanolamine dodecanoyl + H2O <=> H+ + Glycerophosphoethanolamine + ddca  (cytosol)
   Genes: EL167_RS07620 or EL167_RS02415 or EL167_RS05580

96. Lysophospholipase L1 (2-acylglycerophosphoethanolamine, n-C16:0) (periplasm), EC 3.1.1.5
   1-Acyl-sn-glycero-3-phosphoethanolamine hexadecanoyl + H2O <=> H+ + Palmitate + Glycerophosphoethanolamine  (cytosol)
   Genes: EL167_RS07620 or EL167_RS02415 or EL167_RS05580

97. Lysophospholipase L1 (2-acylglycerophosphoglycerol, n-C16:0) (periplasm), EC 3.1.1.5
   1-Acyl-sn-glycero-3-phosphoglycerol hexadecanoyl + H2O <=> H+ + Palmitate + Glycerophosphoglycerol  (cytosol)
   Genes: EL167_RS07620 or EL167_RS02415 or EL167_RS05580

98. Lysophospholipase L2 (2-acylglycerophosphoglycerol, n-C16:0), EC 3.1.1.5
   2-Acyl-sn-glycero-3-phosphoglycerol hexadecanoyl + H2O <=> H+ + Palmitate + Glycerophosphoglycerol  (cytosol)
   Genes: EL167_RS07620 or EL167_RS02415 or EL167_RS05580

99. Glycerophosphodiester phosphodiesterase (Glycerophosphoglycerol), EC 3.1.4.46
   Glycerophosphoglycerol + H2O => Glycerol + H+ + Glycerol-3-phosphate  (cytosol)
   Genes: EL167_RS08915 or EL167_RS05780

100. Lysophospholipase L1 (2-acylglycerophosphoglycerol, n-C16:1) (periplasm), EC 3.1.1.5
   1-Acyl-sn-glycero-3-phosphoglycerol hexadec-9-enoyl + H2O <=> H+ + Glycerophosphoglycerol + hexadecenoate  (cytosol)
   Genes: EL167_RS07620 or EL167_RS02415 or EL167_RS05580

101. Lysophospholipase L2 (2-acylglycerophosphoglycerol, n-C12:0), EC 3.1.1.5
   2-Acyl-sn-glycero-3-phosphoglycerol dodecanoyl + H2O <=> H+ + ddca + Glycerophosphoglycerol  (cytosol)
   Genes: EL167_RS07620 or EL167_RS02415 or EL167_RS05580

102. Lysophospholipase L1 (2-acylglycerophosphoglycerol, n-C12:0) (periplasm), EC 3.1.1.5
   1-Acyl-sn-glycero-3-phosphoglycerol dodecanoyl + H2O <=> H+ + ddca + Glycerophosphoglycerol  (cytosol)
   Genes: EL167_RS07620 or EL167_RS02415 or EL167_RS05580

103. Lysophospholipase L1 (2-acylglycerophosphoglycerol, n-C18:0) (periplasm), EC 3.1.1.5
   1-Acyl-sn-glycero-3-phosphoglycerol octadecanoyl + H2O <=> H+ + ocdca + Glycerophosphoglycerol  (cytosol)
   Genes: EL167_RS07620 or EL167_RS02415 or EL167_RS05580

104. Lysophospholipase L2 (2-acylglycerophosphoglycerol, n-C18:0), EC 3.1.1.5
   2-Acyl-sn-glycero-3-phosphoglycerol octadecanoyl + H2O <=> H+ + ocdca + Glycerophosphoglycerol  (cytosol)
   Genes: EL167_RS07620 or EL167_RS02415 or EL167_RS05580

105. Lysophospholipase L1 (2-acylglycerophosphoglycerol, n-C14:1) (periplasm), EC 3.1.1.5
   1-Acyl-sn-glycero-3-phosphoglycerol tetradec-7-enoyl + H2O <=> H+ + Glycerophosphoglycerol + tetradecenoate  (cytosol)
   Genes: EL167_RS07620 or EL167_RS02415 or EL167_RS05580

106. Lysophospholipase L2 (2-acylglycerophosphoglycerol, n-C14:0), EC 3.1.1.5
   2-Acyl-sn-glycero-3-phosphoglycerol tetradecanoyl + H2O <=> H+ + Glycerophosphoglycerol + Myristic acid  (cytosol)
   Genes: EL167_RS07620 or EL167_RS02415 or EL167_RS05580

107. Lysophospholipase L2 (2-acylglycerophosphoglycerol, n-C18:1), EC 3.1.1.5
   2-Acyl-sn-glycero-3-phosphoglycerol octadec-11-enoyl + H2O <=> H+ + Glycerophosphoglycerol + octadecenoate  (cytosol)
   Genes: EL167_RS07620 or EL167_RS02415 or EL167_RS05580

108. Lysophospholipase L1 (2-acylglycerophosphoglycerol, n-C14:0) (periplasm), EC 3.1.1.5
   1-Acyl-sn-glycero-3-phosphoglycerol tetradecanoyl + H2O <=> H+ + Glycerophosphoglycerol + Myristic acid  (cytosol)
   Genes: EL167_RS07620 or EL167_RS02415 or EL167_RS05580

109. Lysophospholipase L1 (2-acylglycerophosphoglycerol, n-C18:1) (periplasm), EC 3.1.1.5
   1-Acyl-sn-glycero-3-phosphoglycerol octadec-11-enoyl + H2O <=> H+ + Glycerophosphoglycerol + octadecenoate  (cytosol)
   Genes: EL167_RS07620 or EL167_RS02415 or EL167_RS05580

110. Lysophospholipase L2 (2-acylglycerophosphoglycerol, n-C16:1), EC 3.1.1.5
   2-Acyl-sn-glycero-3-phosphoglycerol hexadec-9-enoyl + H2O <=> H+ + Glycerophosphoglycerol + hexadecenoate  (cytosol)
   Genes: EL167_RS07620 or EL167_RS02415 or EL167_RS05580

111. fatty-acid--CoA ligase (hexadecenoate), peroxisomal
   ATP + CoA + hexadecenoate => Hexadecenoyl-CoA + PPi + AMP  (cytosol)
   Genes: fadD or EL167_RS01950

112. Lysophospholipase L2 (2-acylglycerophosphoethanolamine, n-C16:1), EC 3.1.1.5
   2-Acyl-sn-glycero-3-phosphoethanolamine hexadec-9-enoyl + H2O <=> H+ + Glycerophosphoethanolamine + hexadecenoate  (cytosol)
   Genes: EL167_RS07620 or EL167_RS02415 or EL167_RS05580

113. Lysophospholipase L1 (2-acylglycerophosphoethanolamine, n-C14:1) (periplasm), EC 3.1.1.5
   1-Acyl-sn-glycero-3-phosphoethanolamine tetradec-7-enoyl + H2O <=> H+ + Glycerophosphoethanolamine + tetradecenoate  (cytosol)
   Genes: EL167_RS07620 or EL167_RS02415 or EL167_RS05580

114. fatty-acid--CoA ligase (octadecenoate)
   ATP + CoA + octadecenoate => Octadecenoyl-CoA + PPi + AMP  (cytosol)
   Genes: fadD or EL167_RS01950

115. succinate dehyrdogenase
   FADH2 + Ubiquinone-8 => FAD + H+ + Ubiquinol-8  (cytosol)
   Genes: EL167_RS08815

116. isohexadecanoyl-phosphatidate cytidylyltransferase, EC 2.7.7.41
   1,2-diisohexadecanoyl-sn-glycerol 3-phosphate + CTP => CDP-1,2-diisohexadecanoylglycerol + PPi + H+  (cytosol)
   Genes: EL167_RS07855

117. 15-methyl-trans-hexa-dec-2-enoyl-ACP:NAD+ oxidoreductase (A-specific), EC 1.3.1.0
   15-methyl-trans-hexa-dec-2-enoyl-ACP + NADH + H+ => 15-methyl-hexa-decanoyl-ACP + NAD  (cytosol)
   Genes: fabI

118. 12-methyl-3-hydroxy-tetra-decanoyl-ACP hydro-lyase, EC 4.2.1.0
   12-methyl-3-hydroxy-tetra-decanoyl-ACP <=> 12-methyl-trans-tetra-dec-2-enoyl-ACP + H2O  (cytosol)
   Genes: fabZ

119. 12-methyl-trans-tetra-dec-2-enoyl-ACP:NAD+ oxidoreductase (A-specific), EC 1.3.1.0
   NADH + H+ + 12-methyl-trans-tetra-dec-2-enoyl-ACP => 12-methyl-tetra-decanoyl-ACP + NAD  (cytosol)
   Genes: fabI

120. Lactose galactohydrolase, EC 3.2.1.108, 3.2.1.23
   LACT + H2O <=> D-Glucose + Galactose  (cytosol)
   Genes: EL167_RS02505

121. Methyltransferase, EC 2.1.1.-
   S-Adenosyl-L-methionine + Tetrahydropteroyltri-L-glutamate => S-Adenosyl-homocysteine + 5-Methyltetrahydropteroyltri-L-glutamate + H+  (cytosol)
   Genes: metE

122. CDP-diacylglycerol synthetase (n-C14:1), EC 2.7.7.41
   1,2-ditetradec-7-enoyl-sn-glycerol 3-phosphate + CTP => CDP-1,2-ditetradec-7-enoylglycerol + PPi + H+  (cytosol)
   Genes: EL167_RS07855